# Ether lipid metabolism - Escherichia coli W
KEGG pathway elw00565
Organism: Escherichia coli W (Prokaryotes > Bacteria > Enterobacteria > Escherichia)
The steps and any description are KEGG's general ones. This genome's genes are matched to them by orthology.
Class: Metabolism > Lipid metabolism

Reactions:
* O-1-Alk-1-enyl-2-acyl-sn-glycero-3-phosphoethanolamine => 1-(1-Alkenyl)-sn-glycero-3-phosphoethanolamine. O-1-Alk-1-enyl-2-acyl-sn-glycero-3-phosphoethanolamine + H2O <=> 1-(1-Alkenyl)-sn-glycero-3-phosphoethanolamine + Carboxylate (R07379, EC 3.1.1.4). Catalysed by phospholipase A1/A2: pldA (ECW_m4123).
* 1-Radyl-2-acyl-sn-glycero-3-phosphocholine => 1-Organyl-2-lyso-sn-glycero-3-phosphocholine. 1-Radyl-2-acyl-sn-glycero-3-phosphocholine + H2O <=> 1-Organyl-2-lyso-sn-glycero-3-phosphocholine + Carboxylate (R07387, EC 3.1.1.4). Catalysed by phospholipase A1/A2: pldA.
